657310.3 (emmamglass/Bacterial_Pathogens_GENRE_Database): Fructose and mannose metabolism
Organism: Enterococcus faecalis
17 reactions and 64 genes.
The model file names no subsystems; reactions are grouped by the subsystem or pathway that their identifiers have in BiGG, VMH, KEGG or MetaCyc, so a group may be only a fragment of its pathway.
Identifiers like ene:ENT_06040 are KEGG genes, often of other species, which seem to stand in for this genome's matching genes.

reaction | equation | compartment | EC | gene rule | PMID
rxn32658_c: ATP:D-fructose 6-phosphotransferase | D-Fructose + ATP ⇌ 6-O-phosphonato-beta-D-fructofuranose + ADP + H+ | cytosol | 2.7.1.1, 2.7.1.4 | ene:ENT_06040 | -
rxn15899_c: D-allulose-6-phosphate 3-epimerase | Allulose 6-phosphate ⇌ 6-O-phosphonato-beta-D-fructofuranose | cytosol | 5.1.3.- | ene:ENT_09090 | -
rxn15354_c: D-Mannitol-1-Phosphate:Nad+ 5-Oxidoreductase | D-mannitol-1-phosphate + NAD ⇌ NADH + H+ + 6-O-phosphonato-beta-D-fructofuranose | cytosol | 1.1.1.140 | efa:EF0413 | -
rxn32684_c: D-mannose-6-phosphate aldose-ketose-isomerase | D-mannose-6-phosphate ⇌ 6-O-phosphonato-beta-D-fructofuranose | cytosol | 5.3.1.8 | efl:EF62_2757 | -
rxn06224_c: Protein-N(pai)-phosphohistidine:sugar N(pai)-phosphotransferase | D-Mannitol + Protein N-pros-phosphohistidine ⇌ Protein histidine + 1-O-phosphonato-D-mannitol | cytosol | 2.7.1.69 | efa:EF0408 or efs:EFS1_0291 or dat:HRM2_08670 or efa:EF0412 or ene:ENT_25820 | -
rxn15351_c: Protein-N(pai)-phosphohistidine:sugar N(pai)-phosphotransferase | beta-D-Mannose + Protein N-pros-phosphohistidine ⇌ D-mannose-6-phosphate + Protein histidine | cytosol | 2.7.1.69 | efi:OG1RF_10019 or ene:ENT_25340 or efa:EF3138 or efa:EF3212 or efa:EF0815 or lca:LSEI_2776 or ene:ENT_25290 or efa:EF3210 or tto:Thethe_01739 or ssb:SSUBM407_0391 or ssob:DK181_06865 or bcl:ABC4073 or efa:EF1802 or efc:EFAU004_01498 or efi:OG1RF_10549 or efa:EF0021 or efa:EF0022 or efa:EF0816 or efa:EF3136 or bcir:C2I06_15405 or lpq:AF91_15385 or efa:EF3139 or efs:EFS1_0017 or efa:EF3213 or efa:EF1801 or bcir:C2I06_15495 or efa:EF1803 or lzh:D1B17_12095 or lros:LROSL1_0756 or tto:Thethe_01740 or ctyk:CTK_C03120 or efa:EF0455 | -
rxn32754_c: D-Mannose 6-phosphate 1,6-phosphomutase | D-Mannose1-phosphate ⇌ D-mannose-6-phosphate | cytosol | 5.4.2.8 | efa:EF0677 | -
rxn06348_c: Protein-N(pai)-phosphohistidine:sugar N(pai)-phosphotransferase | D-Fructose + Protein N-pros-phosphohistidine ⇌ D-fructose-1-phosphate + Protein histidine | cytosol | 2.7.1.69 | efl:EF62_1897 or efl:EF62_2586 or efa:EF0695 or efl:EF62_2587 or efa:EF0694 or ene:ENT_09070 or crn:CAR_c23180 or efl:EF62_2585 or ene:ENT_09080 | -
rxn30019_c: Fructose-1-Phosphate Kinase | ATP + D-fructose-1-phosphate ⇌ D-fructose-1,6-bisphosphate + ADP + H+ | cytosol | 2.7.1.56 | efa:EF0693 or efa:EF0718 | -
rxn38459_c: D-Fructose 1-phosphate D-glyceraldehyde-3-phosphate-lyase | D-fructose-1-phosphate ⇌ Glycerone-phosphate + D-Glyceraldehyde | cytosol | 4.1.2.13 | efa:EF1167 | -
rxn01621_c: L-Rhamnulose-1-phosphate lactaldehyde-lyase | L-Rhamnulose 1-phosphate ⇌ Glycerone-phosphate + L-Lactaldehyde | cytosol | 4.1.2.19 | efi:OG1RF_10321 | -
rxn06983_c: Protein-N(pai)-phosphohistidine:sugar N(pai)-phosphotransferase | Sorbitol + Protein N-pros-phosphohistidine ⇌ D-mannitol-1-phosphate + Protein histidine | cytosol | 2.7.1.69 | efa:EF3305 or efl:EF62_0365 or efl:EF62_2770 or efs:EFS1_2707 | -
rxn15656_c: D-sorbitol-6-phosphate:NAD 2-oxidoreductase | NAD + D-mannitol-1-phosphate ⇌ NADH + H+ + D-fructose-6-phosphate | cytosol | 1.1.1.140 | efl:EF62_0369 | -
rxn06578_c: Protein-N(pai)-phosphohistidine:sugar N(pai)-phosphotransferase | L-Sorbose + Protein N-pros-phosphohistidine ⇌ L-Sorbose 1P + Protein histidine | cytosol | 2.7.1.69 | cdy:F3K33_23370 | -
rxn33633_c: Mannose-1-Phosphate Guanylyltransferase | GTP + D-Mannose1-phosphate → PPi + GDP-mannose | cytosol | 2.7.7.13 | ful:C4N20_04100 | -
rxn15338_c: L-Rhamnose ketol-isomerase | alpha-L-Rhamnose ⇌ L-Rhamnulose | cytosol | 5.3.1.14 | ene:ENT_25550 | -
rxn02161_c: ATP:L-rhamnulose 1-phosphotransferase | ATP + L-Rhamnulose ⇌ ADP + H+ + L-Rhamnulose 1-phosphate | cytosol | 2.7.1.5 | efs:EFS1_0313 | -